Reactions with no subsystem in Campylobacter subantarcticus LMG 24374
Subsystem of AGORA2 Campylobacter subantarcticus LMG 24374, a genome-scale metabolic model of Campylobacter subantarcticus LMG 24374, version 2.01. It holds 22 reactions and 11 genes.

1. arsenate reductase (ASR), EC 1.20.4.1
   arsenate + 2 Reduced glutathione -> arsenite + Oxidized glutathione + H2O  (cytosol)
   Genes: CSUB8521_RS05785

2. ATP synthase (four protons for one ATP), periplasmatic (ATPS4pp)
   ADP [cytosol] + 4 H+ [periplasm] + phosphate [cytosol] -> ATP [cytosol] + H2O [cytosol] + 3 H+ [cytosol]

3. cytochrome oxidase bd (ubiquinol-8: 2 protons), periplasmatic (CYTBDpp)
   2 H+ [cytosol] + 0.5 O2 [cytosol] + Ubiquinol-8 [cytosol] -> H2O [cytosol] + 2 H+ [periplasm] + Ubiquinone-8 [cytosol]

4. Fe2 NAD oxidoreductase (FE2DH)
   2 Fe2+ + H+ + NAD+ <-> 2 Fe3+ + NADH  (cytosol)

5. bio1
   0.0028062 10-Formyltetrahydrofolate + 0.0028062 2-Demethylmenaquinone 8 + 0.0028062 5-Methyltetrahydrofolate + 0.0028062 acyl carrier protein + 0.025011 Peptidoglycan polymer (n subunits) + 0.0028062 Adenosylcobalamin + 0.42793 L-alanine + 0.0028062 S-Adenosyl-L-methionine + 0.2467 L-arginine + 0.20083 L-asparagine + 0.20083 L-aspartate + 40.1102 ATP + 0.0028062 Biotin + 0.0028062 calcium(2+) + 0.0028062 Chloride + 0.010648 cardiolipin (tetraoctadecanoyl, n-C18:0) + 0.010648 cardiolipin (14-methyl-hexadecanoyl, anteiso-C17) + 0.010648 cardiolipin (15-methyl-hexadecanoyl, iso-C17) + 0.0028062 CoA + 0.0028062 Co2+ + 0.025011 core oligosaccharide lipid A + 0.084104 CTP + 0.0028062 Cu2+ + 0.076147 L-cysteine + 0.022466 dATP + 0.0095823 dCTP + 0.0095823 dGTP + DNA replication + 0.02504 dTDP-L-rhamnose + 0.022466 dTTP + 0.0028062 FAD + 0.0028062 Fe2+ + 0.0028062 Fe3+ + 0.0028062 FMN + 0.21909 L-glutamine + 0.21909 L-glutamate + 0.50987 Glycine + 0.0028062 Reduced glutathione + 0.13541 GTP + 35.5403 H2O + 0.079264 L-histidine + 0.2418 L-isoleucine + 0.0028062 potassium + 0.02504 KDO(2)-lipid IV(A) with laurate + 0.37539 L-leucine + 0.28544 L-lysine + 0.1278 L-methionine + 0.0028062 magnesium + 0.0028062 Mn2+ + 0.0028062 Menaquinone 8 + 0.0028062 NAD+ + 0.0028062 NADP+ + 0.010648 phosphatidylethanolamine (dioctadecanoyl, n-C18:0) + 0.010648 Phosphatidylethanolamine (14-methyl-hexadecanoyl, anteiso-C17) + 0.010648 Phosphatidylethanolamine (15-methyl-hexadecanoyl, iso-C17) + 0.010648 Phosphatidylglycerol (dioctadecanoyl, n-C18:0) + 0.010648 Phosphatidylglycerol (14-methyl-hexadecanoyl, anteiso-C17) + 0.010648 Phosphatidylglycerol (15-methyl-hexadecanoyl, iso-C17) + 0.15452 L-phenylalanine + 0.0028062 Protoheme + 0.18435 L-proline + Protein biosynthesis + 0.0028062 Putrescine + 0.0028062 Pyridoxal 5-phosphate + 0.0028062 Ubiquinone-8 + 0.0028062 Riboflavin + RNA transcription + 0.17946 L-serine + 0.0028062 Siroheme + 0.0028062 sulfate + 0.0028062 Spermidine + 0.0028062 5,6,7,8-Tetrahydrofolate + 0.0028062 Thiamine diphosphate + 0.21107 L-threonine + 0.047202 L-tryptophan + 0.12068 L-tyrosine + 0.0028062 UDP-N-acetyl-alpha-D-glucosamine(2-) + 0.025011 Undecaprenyl diphosphate + 0.090832 UTP + 0.35223 L-valine + 0.0028062 Zinc -> 0.025011 Peptidoglycan polymer (n-1 subunits) + 40 ADP + 0.0028062 apoprotein + Produced biomass + 0.0028062 Cobinamide + 0.0028062 5,6-Dimethylbenzimidazole + 40 H+ + 39.9972 phosphate + 0.48461 Diphosphate  (cytosol)

6. D-glyceraldehyde-3-phosphate:ferredoxin oxidoreductase, irreversible (G3PFDXORi)
   Oxidized ferredoxin + Glyceraldehyde 3-phosphate + H2O -> 3-Phospho-D-glycerate + Reduced ferredoxin + H+  (cytosol)

7. hydrogenase (ubiquinone-8: 2 protons), periplasmatic (HYD1pp)
   Hydrogen [cytosol] + 2 H+ [cytosol] + Ubiquinone-8 [cytosol] -> 2 H+ [periplasm] + Ubiquinol-8 [cytosol]

8. NADH dehydrogenase (ubiquinone-8 ) (NADH5), EC 1.6.5.3
   H+ + NADH + Ubiquinone-8 -> NAD+ + Ubiquinol-8  (cytosol)
   Genes: CSUB8521_RS05355

9. NADH dehydrogenase (ubiquinone-8 & 3.5 protons), periplasmatic (NADH6pp)
   4.5 H+ [cytosol] + NADH [cytosol] + Ubiquinone-8 [cytosol] -> 3.5 H+ [periplasm] + NAD+ [cytosol] + Ubiquinol-8 [cytosol]

10. Nitrate reductase (Ubiquinol-8), periplasmatic (NO3R1pp)
   2 H+ [cytosol] + Nitrate [cytosol] + Ubiquinol-8 [cytosol] -> H2O [cytosol] + 2 H+ [periplasm] + Nitrite [cytosol] + Ubiquinone-8 [cytosol]

11. Cytochrome c nitrite reductase (NTRIR5), EC 1.7.2.2
   6 Ferricytochrome c + 2 H2O + Ammonium <-> 6 Ferrocytochrome C + 8 H+ + Nitrite  (cytosol)
   Genes: CSUB8521_RS05960

12. cytochrome-c oxidase (2 protons) (CYO1b), EC 1.9.3.1
   2 Ferrocytochrome C + 2 H+ + 0.5 O2 -> 2 Ferricytochrome c + H2O  (cytosol)
   Genes: CSUB8521_RS02030 or CSUB8521_RS02025 or CSUB8521_RS02020 or CSUB8521_RS02015

13. cytochrome oxidase bd (menaquinol-8: 2 protons), periplasmatic (CYTBD2pp)
   2 H+ [cytosol] + Menaquinol 8 [cytosol] + 0.5 O2 [cytosol] -> H2O [cytosol] + 2 H+ [periplasm] + Menaquinone 8 [cytosol]

14. Hydrogenase (menaquinone8: 2 protons), periplasmatic (HYD2pp)
   Hydrogen [cytosol] + 2 H+ [cytosol] + Menaquinone 8 [cytosol] -> 2 H+ [periplasm] + Menaquinol 8 [cytosol]

15. Dimethyl sulfoxide reductase (Menaquinol 8) (DMSOR1), EC 1.8.5.3
   Dimethyl sulfoxide + Menaquinol 8 -> Dimethyl sulfide + H2O + Menaquinone 8  (cytosol)
   Genes: CSUB8521_RS08675 and CSUB8521_RS08680 and CSUB8521_RS08670

16. NADH dehydrogenase (menaquinone-8 & 0 protons) (NADH10), EC 1.6.5.3
   H+ + Menaquinone 8 + NADH -> Menaquinol 8 + NAD+  (cytosol)
   Genes: CSUB8521_RS05355

17. Nitrate reductase (Menaquinol-8), periplasmatic (NO3R2pp)
   2 H+ [cytosol] + Menaquinol 8 [cytosol] + Nitrate [cytosol] -> H2O [cytosol] + 2 H+ [periplasm] + Menaquinone 8 [cytosol] + Nitrite [cytosol]

18. Trimethylamine N-oxide reductase (menaquinol 8) (TMAOR1), EC 1.6.6.9
   H+ + Menaquinol 8 + Trimethylamine N-oxide -> H2O + Menaquinone 8 + trimethylamine  (cytosol)
   Genes: CSUB8521_RS08675 and CSUB8521_RS08670 and CSUB8521_RS08680

19. Dimethyl sulfoxide reductase (Demethylmenaquinol 8) (DMSOR2), EC 1.8.5.3
   2-Demethylmenaquinol 8 + Dimethyl sulfoxide -> 2-Demethylmenaquinone 8 + Dimethyl sulfide + H2O  (cytosol)
   Genes: CSUB8521_RS08670 and CSUB8521_RS08680 and CSUB8521_RS08675

20. Hydrogenase (Demethylmenaquinone-8: 2 protons) (HYD3), EC 1.12.99.6
   2-Demethylmenaquinone 8 + Hydrogen -> 2-Demethylmenaquinol 8  (cytosol)
   Genes: CSUB8521_RS02215

21. Trimethylamine N-oxide reductase (demethylmenaquinol 8) (TMAOR2), EC 1.6.6.9
   2-Demethylmenaquinol 8 + H+ + Trimethylamine N-oxide -> 2-Demethylmenaquinone 8 + H2O + trimethylamine  (cytosol)
   Genes: CSUB8521_RS08680 and CSUB8521_RS08670 and CSUB8521_RS08675

22. NADH dehydrogenase (demethylmenaquinone-8 & 0 protons) (NADH9), EC 1.6.5.3
   2-Demethylmenaquinone 8 + H+ + NADH -> 2-Demethylmenaquinol 8 + NAD+  (cytosol)
   Genes: CSUB8521_RS05355